blankName (saracardoso/Metabolic_Models): Drug metabolism (part 3 of 4)
Organism: Homo sapiens
572 reactions and 55 genes.

281. 4HMDGLUCitr (MAR12906)
   4-OH-midazolam-glucuronide [endoplasmic reticulum] → 4-OH-midazolam-glucuronide [cytosol] Closed in the default model.

282. oxidation of midazolam to 4-OH-midazolam in hepatocytes (MAR12404), EC 1.14.13.-, 1.14.14.1
   H+ + NADPH + O2 + Midazolam → H2O + NADP+ + 4-OH-midazolam  (endoplasmic reticulum)
   Genes: CYP3A5 or CYP3A4
   Evidence: PMID 8689807, 3196361, 8185679, 18256203, 17635335 Closed in the default model.

283. 4OHMDZitr (MAR12907)
   4-OH-midazolam [endoplasmic reticulum] → 4-OH-midazolam [cytosol] Closed in the default model.

284. efflux of 4-OH-midazolam into hepatic vein (MAR12405)
   4-OH-midazolam [cytosol] → 4-OH-midazolam [extracellular]
   Evidence: PMID 18256203, 7199324 Closed in the default model.

285. oxidation of triol metabolite to 3-keto-5,6,-dihydroxy-pravastatin in hepatocytes (MAR12406), EC 1.14.13.-
   H+ + NADPH + O2 + triol metabolite of pravastatin → 2 H2O + NADP+ + 3-keto-5,6,-dihydroxy-pravastatin  (endoplasmic reticulum)
   Genes: CYP3A4
   Evidence: PMID 9929499, 1680649, 9804052, 11192474 Closed in the default model.

286. 56DHPVSitr (MAR12908)
   3-keto-5,6,-dihydroxy-pravastatin [endoplasmic reticulum] → 3-keto-5,6,-dihydroxy-pravastatin [cytosol] Closed in the default model.

287. efflux of 3-keto-5,6,-dihydroxy-pravastatin into bile (MAR12407)
   ATP [cytosol] + H2O [cytosol] + 3-keto-5,6,-dihydroxy-pravastatin [cytosol] → ADP [cytosol] + H+ [cytosol] + Pi [cytosol] + 3-keto-5,6,-dihydroxy-pravastatin [extracellular]
   Genes: ABCC2 or ABCB11 or ABCG2
   Evidence: PMID 16714062, 17177112 Closed in the default model.

288. exit of 3-keto-5,6,-dihydroxy-pravastatin into hepatic vein (MAR12408)
   3-keto-5,6,-dihydroxy-pravastatin [cytosol] → 3-keto-5,6,-dihydroxy-pravastatin [extracellular]
   Evidence: PMID 1680649, 11192473, 9804052, 16714062, 18563955 Closed in the default model.

289. glucuronidation of 5-hydroxy-fluvastatin (MAR12412)
   UDP-glucuronate + 5-hydroxy-fluvastatin → H+ + UDP + 5-hydroxy-fluvastatin-glucuronide  (endoplasmic reticulum)
   Evidence: PMID 8104114 Closed in the default model.

290. oxidation of fluvastatin to 5-hydroxy-fluvastatin in hepatocytes (MAR12414), EC 1.14.13.-, 1.14.14.1
   H+ + NADPH + O2 + fluvastatin → H2O + NADP+ + 5-hydroxy-fluvastatin  (endoplasmic reticulum)
   Genes: CYP2D6 or CYP2C9 or CYP2C8 or CYP3A4
   Evidence: PMID 10064574, 11368292, 8104114, 9804052 Closed in the default model.

291. glucuronidation of 6-hydroxy-fluvastatin (MAR12444)
   UDP-glucuronate + 5-hydroxy-fluvastatin → H+ + UDP + 6-hydroxy-fluvastatin-glucuronide  (endoplasmic reticulum)
   Evidence: PMID 8104114 Closed in the default model.

292. 5OHFVSitr (MAR12910)
   5-hydroxy-fluvastatin [endoplasmic reticulum] → 5-hydroxy-fluvastatin [cytosol] Closed in the default model.

293. efflux of 5-hydroxy-fluvastatin into bile for excretion into faeces (MAR12415)
   ATP [cytosol] + H2O [cytosol] + 5-hydroxy-fluvastatin [cytosol] → ADP [cytosol] + H+ [cytosol] + Pi [cytosol] + 5-hydroxy-fluvastatin [extracellular] Closed in the default model.

294. excretion of 6-alpha-OH-gliclazide into bile (MAR12416)
   ATP [cytosol] + H2O [cytosol] + 6-alpha-OH-gliclazide [cytosol] → ADP [cytosol] + H+ [cytosol] + Pi [cytosol] + 6-alpha-OH-gliclazide [extracellular]
   Evidence: PMID 1794262 Closed in the default model.

295. oxidation of gliclazide to 6-alpha-OH-gliclazide in hepatocytes (MAR12417)
   H+ + NADPH + O2 + Gliclazide → H2O + NADP+ + 6-alpha-OH-gliclazide  (endoplasmic reticulum)
   Evidence: PMID 18204476, 1794262, 17517049, 8825191, 3984386 Closed in the default model.

296. 6AHGLZitr (MAR12912)
   6-alpha-OH-gliclazide [endoplasmic reticulum] → 6-alpha-OH-gliclazide [cytosol] Closed in the default model.

297. excretion of 6-alpha-OH-gliclazide into hepatic vein (MAR12418)
   6-alpha-OH-gliclazide [cytosol] → 6-alpha-OH-gliclazide [extracellular]
   Evidence: PMID 8825191 Closed in the default model.

298. excretion of 6-beta-OH-gliclazide into bile (MAR12419)
   ATP [cytosol] + H2O [cytosol] + 6-beta-OH-gliclazide [cytosol] → ADP [cytosol] + H+ [cytosol] + Pi [cytosol] + 6-beta-OH-gliclazide [extracellular]
   Evidence: PMID 1794262 Closed in the default model.

299. excretion of 6-beta-OH-gliclazide-glucuronide into bile (MAR12420)
   ATP [cytosol] + H2O [cytosol] + 6-beta-OH-gliclazide-glucuronide [cytosol] → ADP [cytosol] + H+ [cytosol] + Pi [cytosol] + 6-beta-OH-gliclazide-glucuronide [extracellular]
   Evidence: PMID 1794262 Closed in the default model.

300. glucuronidation of 6-beta-OH-gliclazide-glucuronide in hepatocytes (MAR12421)
   UDP-glucuronate + 6-beta-OH-gliclazide → H+ + UDP + 6-beta-OH-gliclazide-glucuronide  (endoplasmic reticulum)
   Evidence: PMID 3984386 Closed in the default model.

301. 6BHGLZGLCitr (MAR12913)
   6-beta-OH-gliclazide-glucuronide [endoplasmic reticulum] → 6-beta-OH-gliclazide-glucuronide [cytosol] Closed in the default model.

302. excretion of 6-beta-OH-gliclazide-glucuronide into hepatic vein (MAR12422)
   6-beta-OH-gliclazide-glucuronide [cytosol] → 6-beta-OH-gliclazide-glucuronide [extracellular]
   Evidence: PMID 8825191 Closed in the default model.

303. oxidation of gliclazide to 6-beta-OH-gliclazide in hepatocytes (MAR12423), EC 1.14.13.-, 1.14.14.1
   H+ + NADPH + O2 + Gliclazide → H2O + NADP+ + 6-beta-OH-gliclazide  (endoplasmic reticulum)
   Genes: CYP2D6 or CYP2C9 or CYP2C8 or CYP2C19
   Evidence: PMID 18204476, 1794262, 17517049, 8825191, 3984386 Closed in the default model.

304. 6BHGLZitr (MAR13013)
   6-beta-OH-gliclazide [endoplasmic reticulum] → 6-beta-OH-gliclazide [cytosol] Closed in the default model.

305. excretion of 6-beta-OH-gliclazide into hepatic vein (MAR12424)
   6-beta-OH-gliclazide [cytosol] → 6-beta-OH-gliclazide [extracellular]
   Evidence: PMID 8825191 Closed in the default model.

306. oxidation of 6-exomethylene simvastatin to 6-beta-hydroxy carboxy simvastatin lactone form (MAR12427), EC 1.14.13.-, 1.14.14.1
   NADPH + 2 O2 + 6'-exomethylene-simvastatin-lactone form → H2O2 + NADP+ + 6'-beta-carboxy-simvastatin-lactone form  (endoplasmic reticulum)
   Genes: CYP2D6 or CYP3A5 or CYP2C8 or CYP3A4
   Evidence: PMID 9321523, 9804052, 1976071, 1971563, 15998357, 9217719, 16388406 Closed in the default model.

307. efflux of 6-epipravastatin into bile (MAR12428)
   ATP [cytosol] + H2O [cytosol] + 6-epipravastatin [cytosol] → ADP [cytosol] + H+ [cytosol] + Pi [cytosol] + 6-epipravastatin [extracellular]
   Genes: ABCC2 or ABCB11 or ABCG2
   Evidence: PMID 16714062, 17177112 Closed in the default model.

308. uptake of 6-epi-pravastatin by hepatocytes (MAR12431)
   HCO3- [cytosol] + 6-epipravastatin [extracellular] → HCO3- [extracellular] + 6-epipravastatin [cytosol]
   Genes: SLCO1B1 or SLCO2B1
   Evidence: PMID 17177112 Closed in the default model.

309. 6-epi-pravastatin exit into portal blood (MAR12429)
   6-epipravastatin [cytosol] → 6-epipravastatin [extracellular]
   Evidence: PMID 11192473 Closed in the default model.

310. isomerization of pravastatin to 6-epi-pravastatin in hepatocytes (MAR12430)
   pravastatin → 6-epipravastatin  (cytosol)
   Evidence: PMID 9929499, 1680649, 11192473, 9804052 Closed in the default model.

311. oxidation of 6-exomethylene simvastatin to 6-beta-hydroxy methyl simvastatin (MAR12436), EC 1.14.13.-, 1.14.14.1
   H+ + H2O + NADPH + O2 + 6'-exomethylene-simvastatin-lactone form → H2O2 + NADP+ + 6'-beta-hydroxy-methyl-simvastatin-lactone form  (endoplasmic reticulum)
   Genes: CYP2D6 or CYP3A5 or CYP2C8 or CYP3A4
   Evidence: PMID 9321523, 9804052, 1976071, 1971563, 15998357, 9217719, 16388406 Closed in the default model.

312. conversion of 6-beta-hydroxy simvastatin lactone to acid form (MAR12437), EC 3.1.1.2
   H2O + 6'-beta-hydroxy simvastatin lactone → H+ + 6'-beta-hydroxy simvastatin acid  (cytosol)
   Genes: PON3
   Evidence: PMID 1976071, 9321523 Closed in the default model.

313. efflux of 6-beta-hydroxy simvastatin acid into bile (MAR12438)
   ATP [cytosol] + H2O [cytosol] + 6'-beta-hydroxy simvastatin acid [cytosol] → ADP [cytosol] + H+ [cytosol] + Pi [cytosol] + 6'-beta-hydroxy simvastatin acid [extracellular] Closed in the default model.

314. oxidation of simvastatin to 6-beta-hydroxy simvastatin (MAR12439), EC 1.14.13.-, 1.14.14.1
   H+ + NADPH + O2 + simvastatin lactone form → H2O + NADP+ + 6'-beta-hydroxy simvastatin lactone  (endoplasmic reticulum)
   Genes: CYP2D6 or CYP3A5 or CYP2C8 or CYP3A4
   Evidence: PMID 9321523, 9804052, 1976071, 1971563, 15998357, 9217719, 16388406 Closed in the default model.

315. 6HSMVitr (MAR12918)
   6'-beta-hydroxy simvastatin lactone [endoplasmic reticulum] → 6'-beta-hydroxy simvastatin lactone [cytosol] Closed in the default model.

316. oxidation of simvastatin to 6-exomethylene lactone form (MAR12443), EC 1.14.13.-, 1.14.14.1
   H+ + NADPH + O2 + simvastatin lactone form → 2 H2O + NADP+ + 6'-exomethylene-simvastatin-lactone form  (endoplasmic reticulum)
   Genes: CYP2D6 or CYP3A5 or CYP2C8 or CYP3A4
   Evidence: PMID 9321523, 9804052, 1976071, 1971563, 15998357, 9217719, 16388406 Closed in the default model.

317. oxidation of fluvastatin to 6-hydroxy-fluvastatin in hepatocytes (MAR12446), EC 1.14.13.-
   H+ + NADPH + O2 + fluvastatin → H2O + NADP+ + 6-hydroxy-fluvastatin  (endoplasmic reticulum)
   Genes: CYP2C9
   Evidence: PMID 10064574, 11368292, 8104114, 9804052 Closed in the default model.

318. excretion of 7-alpha-OH-gliclazide into bile (MAR12448)
   ATP [cytosol] + H2O [cytosol] + 7-alpha-OH-gliclazide [cytosol] → ADP [cytosol] + H+ [cytosol] + Pi [cytosol] + 7-alpha-OH-gliclazide [extracellular]
   Evidence: PMID 1794262 Closed in the default model.

319. oxidation of gliclazide to 7-alpha-OH-gliclazide in hepatocytes (MAR12449)
   H+ + NADPH + O2 + Gliclazide → H2O + NADP+ + 7-alpha-OH-gliclazide  (endoplasmic reticulum)
   Evidence: PMID 18204476, 1794262, 17517049, 8825191, 3984386 Closed in the default model.

320. 7AHGLZitr (MAR12923)
   7-alpha-OH-gliclazide [endoplasmic reticulum] → 7-alpha-OH-gliclazide [cytosol] Closed in the default model.

321. excretion of 7-alpha-OH-gliclazide into hepatic vein (MAR12450)
   7-alpha-OH-gliclazide [cytosol] → 7-alpha-OH-gliclazide [extracellular]
   Evidence: PMID 8825191 Closed in the default model.

322. excretion of 7-beta-OH-gliclazide into bile (MAR12451)
   ATP [cytosol] + H2O [cytosol] + 7-beta-OH-gliclazide [cytosol] → ADP [cytosol] + H+ [cytosol] + Pi [cytosol] + 7-beta-OH-gliclazide [extracellular]
   Evidence: PMID 1794262 Closed in the default model.

323. excretion of 7-beta-OH-gliclazide-glucuronide into bile (MAR12452)
   ATP [cytosol] + H2O [cytosol] + 7-beta-OH-gliclazide-glucuronide [cytosol] → ADP [cytosol] + H+ [cytosol] + Pi [cytosol] + 7-beta-OH-gliclazide-glucuronide [extracellular]
   Evidence: PMID 1794262 Closed in the default model.

324. glucuronidation of 7-beta-OH-gliclazide-glucuronide in hepatocytes (MAR12453)
   UDP-glucuronate + 7-beta-OH-gliclazide → H+ + UDP + 7-beta-OH-gliclazide-glucuronide  (endoplasmic reticulum)
   Evidence: PMID 3984386 Closed in the default model.

325. 7BHGLZGLCitr (MAR12924)
   7-beta-OH-gliclazide-glucuronide [endoplasmic reticulum] → 7-beta-OH-gliclazide-glucuronide [cytosol] Closed in the default model.

326. excretion of 7-beta-OH-gliclazide-glucuronide into hepatic vein (MAR12454)
   7-beta-OH-gliclazide-glucuronide [cytosol] → 7-beta-OH-gliclazide-glucuronide [extracellular]
   Evidence: PMID 8825191 Closed in the default model.

327. oxidation of gliclazide to 7-beta-OH-gliclazide in hepatocytes (MAR12455), EC 1.14.13.-, 1.14.14.1
   H+ + NADPH + O2 + Gliclazide → H2O + NADP+ + 7-beta-OH-gliclazide  (endoplasmic reticulum)
   Genes: CYP2C9 or CYP2C8 or CYP2C19
   Evidence: PMID 18204476, 1794262, 17517049, 8825191, 3984386 Closed in the default model.

328. 7BHGLZitr (MAR13014)
   7-beta-OH-gliclazide [endoplasmic reticulum] → 7-beta-OH-gliclazide [cytosol] Closed in the default model.

329. excretion of 7-beta-OH-gliclazide into hepatic vein (MAR12456)
   7-beta-OH-gliclazide [cytosol] → 7-beta-OH-gliclazide [extracellular]
   Evidence: PMID 8825191 Closed in the default model.

330. efflux of acetaminophen by P-gp from the enterocytes into lumen (MAR12461), EC 3.6.3.44
   ATP [cytosol] + H2O [cytosol] + acetaminophen/paracetamol [cytosol] → ADP [cytosol] + H+ [cytosol] + Pi [cytosol] + acetaminophen/paracetamol [extracellular]
   Genes: ABCB1
   Evidence: PMID 16930294, 20955690

331. uptake of acetaminophen by enterocytes (MAR12469)
   acetaminophen/paracetamol [extracellular] ⇌ acetaminophen/paracetamol [cytosol]
   Evidence: PMID 8165189, 34689

332. ACMPitr (MAR12926)
   acetaminophen/paracetamol [cytosol] → acetaminophen/paracetamol [endoplasmic reticulum] Closed in the default model.

333. glucuronidation of acetaminophen in hepatocytes (MAR12462), EC 2.4.1.17
   UDP-glucuronate + acetaminophen/paracetamol → H+ + UDP + Acetaminophen glucuronide  (endoplasmic reticulum)
   Genes: UGT1A6 or UGT1A9 or UGT1A1
   Evidence: PMID 11714888, 11215692 Closed in the default model.

334. ACMPGLUitr (MAR12927)
   Acetaminophen glucuronide [endoplasmic reticulum] → Acetaminophen glucuronide [cytosol] Closed in the default model.

335. efflux of acetaminophen-glucuronide-conjugate from enterocytes into portal blood (MAR12466)
   ATP [cytosol] + H2O [cytosol] + Acetaminophen glucuronide [cytosol] → ADP [cytosol] + H+ [cytosol] + Pi [cytosol] + Acetaminophen glucuronide [extracellular]
   Genes: ABCC3 Closed in the default model.

336. uptake of acetaminophen-glucuronide-conjugate by the hepatocytes (MAR12467)
   ATP [cytosol] + H2O [cytosol] + Acetaminophen glucuronide [extracellular] → ADP [cytosol] + H+ [cytosol] + Pi [cytosol] + Acetaminophen glucuronide [cytosol]
   Genes: ABCC3 Closed in the default model.

337. NAPQIhr (MAR13001)
   H+ + NADPH + O2 + acetaminophen/paracetamol → 2 H2O + NADP+ + NAPQI  (endoplasmic reticulum) Closed in the default model.

338. TMACMPhr (MAR12996)
   5 H+ + 6 NADPH + O2 + SAM + NAPQI + PAPS → 5 H2O + 6 NADP+ + SAH + thiomethyl-conjugate-acetaminophen + PAP  (endoplasmic reticulum) Closed in the default model.

339. PAPitr (MAR13006)
   PAP [endoplasmic reticulum] → PAP [cytosol] Closed in the default model.

340. glucuronidation of thiomethyl-acetaminophen conjugate in hepatocytes (MAR12732)
   UDP-glucuronate + thiomethyl-conjugate-acetaminophen → H+ + UDP + glucuronide-thiomethyl-acetaminophen conjugate  (endoplasmic reticulum)
   Evidence: PMID 1026559 Closed in the default model.

341. formation of thiomethyl-sulphoxide-conjugate of acetaminophen in hepatocytes (MAR12856)
   H+ + NADPH + O2 + thiomethyl-conjugate-acetaminophen → H2O + NADP+ + thiomethyl-sulphoxide-conjugate-acetaminophen  (endoplasmic reticulum)
   Evidence: PMID 11215692 Closed in the default model.

342. glucuronidation of thiomethyl-sulphoxide-conjugate of acetaminophen in hepatocytes (MAR12873)
   UDP-glucuronate + thiomethyl-sulphoxide-conjugate-acetaminophen → H+ + UDP + thiomethyl-sulphoxide-acetaminophen-glucuronide  (endoplasmic reticulum)
   Evidence: PMID 1026559 Closed in the default model.

343. THSACMPitr (MAR12983)
   thiomethyl-sulphoxide-conjugate-acetaminophen [endoplasmic reticulum] → thiomethyl-sulphoxide-conjugate-acetaminophen [cytosol] Closed in the default model.

344. TMACMPitr (MAR12985)
   thiomethyl-conjugate-acetaminophen [endoplasmic reticulum] → thiomethyl-conjugate-acetaminophen [cytosol] Closed in the default model.

345. uptake of acetaminophen by the hepatocytes (MAR12470)
   ATP [cytosol] + H2O [cytosol] + acetaminophen/paracetamol [extracellular] → ADP [cytosol] + H+ [cytosol] + Pi [cytosol] + acetaminophen/paracetamol [cytosol]
   Genes: ABCC3 Closed in the default model.

346. uptake of acetaminophen-glutathione-conjugate into the enterocytes (MAR12463)
   acetaminophen-glutathione-conjugate [extracellular] → acetaminophen-glutathione-conjugate [cytosol]
   Evidence: PMID 533560 Closed in the default model.

347. efflux of acetaminophen-glutathione-conjugate from enterocytes into portal blood (MAR12464)
   ATP [cytosol] + H2O [cytosol] + acetaminophen-glutathione-conjugate [cytosol] → ADP [cytosol] + H+ [cytosol] + Pi [cytosol] + acetaminophen-glutathione-conjugate [extracellular]
   Genes: ABCC3 Closed in the default model.

348. uptake of acetaminophen-glutathione-conjugate by the hepatocytes (MAR12465)
   ATP [cytosol] + H2O [cytosol] + acetaminophen-glutathione-conjugate [extracellular] → ADP [cytosol] + H+ [cytosol] + Pi [cytosol] + acetaminophen-glutathione-conjugate [cytosol]
   Genes: ABCC3 Closed in the default model.

349. ACMPGLUTitr (MAR13000)
   acetaminophen-glutathione-conjugate [cytosol] → acetaminophen-glutathione-conjugate [endoplasmic reticulum] Closed in the default model.

350. ACMPGLUTTRsc (MAR12993)
   acetaminophen-glutathione-conjugate → glutamate + cysteine-conjugate-acetaminophen + glycine  (endoplasmic reticulum) Closed in the default model.

351. GLYitr (MAR13004)
   glycine [endoplasmic reticulum] → glycine [cytosol] Closed in the default model.

352. CYSACMPitr (MAR12998)
   cysteine-conjugate-acetaminophen [endoplasmic reticulum] → cysteine-conjugate-acetaminophen [cytosol] Closed in the default model.

353. acetylation of cysteine-conjugate-acetaminophen in hepatocytes (MAR12559)
   acetyl-CoA + cysteine-conjugate-acetaminophen → CoA + H+ + acetaminophen-mercapturate-conjugate/N-acetyl-cysteine-acetaminophen  (cytosol)
   Evidence: PMID 11215692 Closed in the default model.

354. efflux of acetaminophen-mercapturate-conjugate from enterocytes into portal blood (MAR12787)
   ATP [cytosol] + H2O [cytosol] + acetaminophen-mercapturate-conjugate/N-acetyl-cysteine-acetaminophen [cytosol] → ADP [cytosol] + H+ [cytosol] + Pi [cytosol] + acetaminophen-mercapturate-conjugate/N-acetyl-cysteine-acetaminophen [extracellular]
   Genes: ABCC3 Closed in the default model.

355. uptake of acetaminophen-mercapturate-conjugate by the hepatocytes (MAR12788)
   ATP [cytosol] + H2O [cytosol] + acetaminophen-mercapturate-conjugate/N-acetyl-cysteine-acetaminophen [extracellular] → ADP [cytosol] + H+ [cytosol] + Pi [cytosol] + acetaminophen-mercapturate-conjugate/N-acetyl-cysteine-acetaminophen [cytosol]
   Genes: ABCC3 Closed in the default model.

356. efflux of cysteine-conjugate-acetaminophen into hepatic vein (MAR12560)
   ATP [cytosol] + H2O [cytosol] + cysteine-conjugate-acetaminophen [cytosol] → ADP [cytosol] + H+ [cytosol] + Pi [cytosol] + cysteine-conjugate-acetaminophen [extracellular]
   Evidence: PMID 1026559, 11215692 Closed in the default model.

357. alternative pathway for formation of AM19 from AM1 in hepatocytes (MAR12474), EC 1.14.13.-, 1.14.14.1
   H+ + NADPH + O2 + AM1 (cyclosporine) → H2O + NADP+ + AM19 (cyclosporine)  (endoplasmic reticulum)
   Genes: CYP3A5 or CYP3A4
   Evidence: PMID 8595701 Closed in the default model.

358. AM19CSitr (MAR12928)
   AM19 (cyclosporine) [endoplasmic reticulum] → AM19 (cyclosporine) [cytosol] Closed in the default model.

359. efflux of AM19-cyclosporine into bile (MAR12476)
   ATP [cytosol] + H2O [cytosol] + AM19 (cyclosporine) [cytosol] → ADP [cytosol] + H+ [cytosol] + Pi [cytosol] + AM19 (cyclosporine) [extracellular]
   Evidence: PMID 8361996, 8595701, 3276417, 1788988 Closed in the default model.

360. efflux of AM19-cyclosporine into hepatic vein (MAR12524)
   AM19 (cyclosporine) [cytosol] → AM19 (cyclosporine) [extracellular]
   Evidence: PMID 8361996, 8595701, 3276417, 1788988 Closed in the default model.

361. oxidation of AM9 to AM19 (cyclosporine) in hepatocytes (MAR12475)
   H+ + NADPH + O2 + AM9 (cyclosporine) → H2O + NADP+ + AM19 (cyclosporine)  (endoplasmic reticulum)
   Evidence: PMID 8361996, 2568911, 10503812 Closed in the default model.

362. demethylation of AM1A to AM1A4N in hepatocytes (MAR12477)
   H+ + SAH + AM1A (cyclosporine) → SAM + AM1A4N (cyclosporine)  (cytosol)
   Evidence: PMID 8361996, 2568911, 10503812 Closed in the default model.

363. efflux of AM1A4N-cyclosporine into bile (MAR12478)
   ATP [cytosol] + H2O [cytosol] + AM1A4N (cyclosporine) [cytosol] → ADP [cytosol] + H+ [cytosol] + Pi [cytosol] + AM1A4N (cyclosporine) [extracellular]
   Evidence: PMID 1788988, 8361996, 8595701, 3276417 Closed in the default model.

364. oxidation of AM1c to AM1Ac in hepatocytes (alternative mechanism) (MAR12479)
   O2 + AM1c (cyclosporine) → H+ + H2O + AM1Ac (cyclosporine)  (endoplasmic reticulum)
   Evidence: PMID 8595701, 8361996 Closed in the default model.

365. formation of AM1A-cyclosporine in hepatocytes (MAR12481)
   NADPH + O2 + AM1AL (cyclosporine) → H2O + NADP+ + AM1A (cyclosporine)  (endoplasmic reticulum)
   Evidence: PMID 8361996, 2568911, 10503812 Closed in the default model.

366. AM1ACSitr (MAR12930)
   AM1A (cyclosporine) [endoplasmic reticulum] → AM1A (cyclosporine) [cytosol] Closed in the default model.

367. efflux of AM1A-cyclosporine into bile (MAR12482)
   ATP [cytosol] + H2O [cytosol] + AM1A (cyclosporine) [cytosol] → ADP [cytosol] + H+ [cytosol] + Pi [cytosol] + AM1A (cyclosporine) [extracellular]
   Evidence: PMID 8361996, 8595701, 3276417, 1788988 Closed in the default model.

368. efflux of AM1A (cyclosporine) into portal blood (MAR12483)
   AM1A (cyclosporine) [cytosol] → AM1A (cyclosporine) [extracellular]
   Evidence: PMID 8849485, 1389941, 8361996, 8595701 Closed in the default model.

369. formation of AM1AL-cyclosporine in hepatocytes (MAR12484)
   NADP+ + AM1 (cyclosporine) → H+ + NADPH + AM1AL (cyclosporine)  (cytosol)
   Evidence: PMID 8361996, 2568911, 10503812 Closed in the default model.

370. efflux of AM1AL-cyclosporine into bile (MAR12485)
   ATP [cytosol] + H2O [cytosol] + AM1AL (cyclosporine) [cytosol] → ADP [cytosol] + H+ [cytosol] + Pi [cytosol] + AM1AL (cyclosporine) [extracellular]
   Evidence: PMID 1788988, 8361996, 8595701, 3276417 Closed in the default model.

371. efflux of AM1AL (cyclosporine) into portal blood (MAR12486)
   AM1AL (cyclosporine) [cytosol] → AM1AL (cyclosporine) [extracellular]
   Evidence: PMID 8849485, 1389941, 8361996, 8595701 Closed in the default model.

372. AM1ALCSitr (MAR12931)
   AM1AL (cyclosporine) [cytosol] → AM1AL (cyclosporine) [endoplasmic reticulum] Closed in the default model.

373. demethylation of AM1c9 to AM1c4N9 in hepatocytes (alternative mechanism) (MAR12487)
   H+ + SAH + AM1c9 (cyclosporine) → SAM + AM1c4N9 (cyclosporine)  (cytosol)
   Evidence: PMID 8595701, 8361996 Closed in the default model.

374. efflux of AM1c4N9-cyclosporine into bile (MAR12488)
   ATP [cytosol] + H2O [cytosol] + AM1c4N9 (cyclosporine) [cytosol] → ADP [cytosol] + H+ [cytosol] + Pi [cytosol] + AM1c4N9 (cyclosporine) [extracellular]
   Evidence: PMID 1788988, 8361996, 8595701, 3276417 Closed in the default model.

375. oxidation of AM1c to AM1c9 in hepatocytes (alternative mechanism) (MAR12489)
   H+ + NADPH + O2 + AM1c (cyclosporine) → H2O + NADP+ + AM1c9 (cyclosporine)  (endoplasmic reticulum)
   Evidence: PMID 8595701, 8361996 Closed in the default model.

376. AM1C9CSitr (MAR12932)
   AM1c9 (cyclosporine) [endoplasmic reticulum] → AM1c9 (cyclosporine) [cytosol] Closed in the default model.

377. efflux of AM1c9-cyclosporine into bile (MAR12490)
   ATP [cytosol] + H2O [cytosol] + AM1c9 (cyclosporine) [cytosol] → ADP [cytosol] + H+ [cytosol] + Pi [cytosol] + AM1c9 (cyclosporine) [extracellular]
   Evidence: PMID 8361996, 8595701, 3276417, 1788988 Closed in the default model.

378. efflux of AM1c9-cyclosporine into hepatic vein (MAR12491)
   AM1c9 (cyclosporine) [cytosol] → AM1c9 (cyclosporine) [extracellular]
   Evidence: PMID 8361996, 8595701, 3276417, 1788988 Closed in the default model.

379. oxidation of cyclosporine to AM1c in hepatocytes (MAR12492)
   H+ + NADPH + O2 + cyclosporine → H2O + NADP+ + AM1c (cyclosporine)  (endoplasmic reticulum)
   Evidence: PMID 8361996, 2568911, 10503812 Closed in the default model.

380. glucuronidation of AM1c in hepatocytes (MAR12495)
   UDP-glucuronate + AM1c (cyclosporine) → H+ + UDP + AM1c-glucuronide (cyclosporine)  (endoplasmic reticulum)
   Evidence: PMID 8361996 Closed in the default model.

381. AM1CCSitr (MAR13015)
   AM1c (cyclosporine) [endoplasmic reticulum] → AM1c (cyclosporine) [cytosol] Closed in the default model.

382. efflux of AM1c-cyclosporine into bile (MAR12493)
   ATP [cytosol] + H2O [cytosol] + AM1c (cyclosporine) [cytosol] → ADP [cytosol] + H+ [cytosol] + Pi [cytosol] + AM1c (cyclosporine) [extracellular]
   Evidence: PMID 8361996, 8595701, 3276417, 1788988 Closed in the default model.

383. efflux of AM1c-cyclosporine into hepatic vein (MAR12494)
   AM1c (cyclosporine) [cytosol] → AM1c (cyclosporine) [extracellular]
   Evidence: PMID 8361996, 8595701, 3276417, 1788988 Closed in the default model.

384. oxidation of cyclosporine to AM1 in hepatocytes (MAR12497), EC 1.14.13.-, 1.14.14.1
   H+ + NADPH + O2 + cyclosporine → H2O + NADP+ + AM1 (cyclosporine)  (endoplasmic reticulum)
   Genes: CYP3A5 or CYP3A4
   Evidence: PMID 8361996, 2568911, 10503812 Closed in the default model.

385. AM1CSAitr (MAR13024)
   AM1 (cyclosporine) [endoplasmic reticulum] → AM1 (cyclosporine) [cytosol] Closed in the default model.

386. efflux of AM1 (cyclosporine) into portal blood (MAR12498)
   AM1 (cyclosporine) [cytosol] → AM1 (cyclosporine) [extracellular]
   Evidence: PMID 8849485, 1389941, 8361996, 8595701 Closed in the default model.

387. efflux of AM1-cyclosporine into bile (MAR12525)
   ATP [cytosol] + H2O [cytosol] + AM1 (cyclosporine) [cytosol] → ADP [cytosol] + H+ [cytosol] + Pi [cytosol] + AM1 (cyclosporine) [extracellular]
   Evidence: PMID 8361996, 8595701, 3276417, 1788988 Closed in the default model.

388. demethylation of AM9 to AM4N9 in hepatocytes (MAR12499)
   H+ + SAH + AM9 (cyclosporine) → SAM + AM4N9 (cyclosporine)  (cytosol)
   Evidence: PMID 8361996, 2568911, 10503812 Closed in the default model.

389. efflux of AM4N9-cyclosporine into hepatic vein (MAR12501)
   AM4N9 (cyclosporine) [cytosol] → AM4N9 (cyclosporine) [extracellular]
   Evidence: PMID 8361996, 8595701, 3276417, 1788988 Closed in the default model.

390. efflux of AM4N9-cyclosporine into bile (MAR12502)
   ATP [cytosol] + H2O [cytosol] + AM4N9 (cyclosporine) [cytosol] → ADP [cytosol] + H+ [cytosol] + Pi [cytosol] + AM4N9 (cyclosporine) [extracellular]
   Evidence: PMID 8361996, 8595701, 3276417, 1788988 Closed in the default model.

391. oxidation of AM4N to AM4N9 in hepatocytes (MAR12500)
   H+ + NADPH + O2 + AM4N (cyclosporine) → H2O + NADP+ + AM4N9 (cyclosporine)  (endoplasmic reticulum)
   Evidence: PMID 8361996, 2568911, 10503812 Closed in the default model.

392. AM4N9CSitr (MAR12934)
   AM4N9 (cyclosporine) [endoplasmic reticulum] → AM4N9 (cyclosporine) [cytosol] Closed in the default model.

393. demethylation of cyclosporine to AM4N in hepatocytes (MAR12503)
   H+ + SAH + cyclosporine → SAM + AM4N (cyclosporine)  (cytosol)
   Evidence: PMID 8361996, 2568911, 10503812 Closed in the default model.

394. efflux of AM4N-cyclosporine into bile (MAR12504)
   ATP [cytosol] + H2O [cytosol] + AM4N (cyclosporine) [cytosol] → ADP [cytosol] + H+ [cytosol] + Pi [cytosol] + AM4N (cyclosporine) [extracellular]
   Evidence: PMID 8361996, 8595701, 3276417, 1788988 Closed in the default model.

395. efflux of AM4N (cyclosporine) into portal blood (MAR12505)
   AM4N (cyclosporine) [cytosol] → AM4N (cyclosporine) [extracellular]
   Evidence: PMID 8849485, 1389941, 8361996, 8595701 Closed in the default model.

396. AM4NCSitr (MAR12935)
   AM4N (cyclosporine) [cytosol] → AM4N (cyclosporine) [endoplasmic reticulum] Closed in the default model.

397. oxidation of cyclosporine to AM9 in hepatocytes (MAR12506), EC 1.14.13.-, 1.14.14.1
   H+ + NADPH + O2 + cyclosporine → H2O + NADP+ + AM9 (cyclosporine)  (endoplasmic reticulum)
   Genes: CYP3A5 or CYP3A4
   Evidence: PMID 8361996, 2568911, 10503812 Closed in the default model.

398. AM9CSAitr (MAR13025)
   AM9 (cyclosporine) [endoplasmic reticulum] → AM9 (cyclosporine) [cytosol] Closed in the default model.

399. efflux of AM9-cyclosporine into bile (MAR12507)
   ATP [cytosol] + H2O [cytosol] + AM9 (cyclosporine) [cytosol] → ADP [cytosol] + H+ [cytosol] + Pi [cytosol] + AM9 (cyclosporine) [extracellular]
   Evidence: PMID 8361996, 8595701, 3276417, 1788988 Closed in the default model.

400. efflux of AM9 (cyclosporine) into portal blood (MAR12508)
   AM9 (cyclosporine) [cytosol] → AM9 (cyclosporine) [extracellular]
   Evidence: PMID 8849485, 1389941, 8361996, 8595701 Closed in the default model.

401. uptake of atorvastatin by enterocytes by MCT1 (MAR12509)
   H+ [extracellular] + atorvastatin-acid [extracellular] ⇌ H+ [cytosol] + atorvastatin-acid [cytosol]
   Genes: SLC16A1
   Evidence: PMID 10751037, 14695265, 9639576

402. efflux of atorvastatin acid by P-gp from the enterocytes into lumen (MAR12514), EC 3.6.3.44
   ATP [cytosol] + H2O [cytosol] + atorvastatin-acid [cytosol] → ADP [cytosol] + H+ [cytosol] + Pi [cytosol] + atorvastatin-acid [extracellular]
   Genes: ABCB1
   Evidence: PMID 10751037, 15616150

403. uptake of atorvastatin by enterocytes (MAR12510)
   HCO3- [cytosol] + atorvastatin-acid [extracellular] → HCO3- [extracellular] + atorvastatin-acid [cytosol]
   Genes: SLCO2B1 Closed in the default model.

404. lactonization of atorvastatin in hepatocytes (MAR12520)
   ATP + atorvastatin-acid → AMP + PPi + atorvastatin-lactone  (cytosol)
   Evidence: PMID 11038166, 14531725, 11950779 Closed in the default model.

405. conversion of lactone to acid form of atorvastatin in hepatocytes (MAR12511), EC 3.1.1.2
   H2O + atorvastatin-lactone → H+ + atorvastatin-acid  (cytosol)
   Genes: PON3
   Evidence: PMID 11038166, 14531725, 11950779 Closed in the default model.

406. ATVACIDitr (MAR13009)
   atorvastatin-acid [cytosol] → atorvastatin-acid [endoplasmic reticulum] Closed in the default model.

407. glucuronidation of atorvastatin to atorvastatin acyl glucuronide (G2) in hepatocytes (MAR12515), EC 2.4.1.17
   UDP-glucuronate + atorvastatin-acid → UDP + atorvastatin-acyl-glucuronide / G2  (endoplasmic reticulum)
   Genes: UGT2B7 or UGT1A1 or UGT1A8 or UGT1A3 or UGT1A4
   Evidence: PMID 17470524 Closed in the default model.

408. spontaneous conversion of glucuronide (G2) to lactone form of atorvastatin (MAR12519)
   atorvastatin-acyl-glucuronide / G2 → glucuronate + atorvastatin-lactone  (endoplasmic reticulum)
   Evidence: PMID 17470524 Closed in the default model.

409. glucuronidation of atorvastatin lactone to atorvastain lactone ether glucuronide (G3) in hepatocytes (MAR12517), EC 2.4.1.17
   UDP-glucuronate + atorvastatin-lactone → H+ + UDP + atorvastatin-lactone-ether-glucuronide / G3  (endoplasmic reticulum)
   Genes: UGT2B7 or UGT1A1 or UGT1A8 or UGT1A3 or UGT1A4
   Evidence: PMID 17470524 Closed in the default model.

410. spontaneous conversion of atorvastain lactone ether glucuronide (G3) to atorvastatin-lactone in hepatocytes (MAR12521)
   H2O + atorvastatin-lactone-ether-glucuronide / G3 → glucuronate + atorvastatin-lactone  (endoplasmic reticulum)
   Evidence: PMID 17470524 Closed in the default model.

411. ATVLACitr (MAR13010)
   atorvastatin-lactone [cytosol] ⇌ atorvastatin-lactone [endoplasmic reticulum]

412. glucuronidation of atorvastatin to atorvastatin ether glucuronide (G1) in hepatocytes (MAR12516), EC 2.4.1.17
   2 UDP-glucuronate + atorvastatin-acid → 2 H+ + 2 UDP + atorvastatin-ether-glucuronide -G1  (endoplasmic reticulum)
   Genes: UGT1A9 or UGT1A3 or UGT1A4
   Evidence: PMID 17470524 Closed in the default model.

413. spontaneous conversion of atorvastatin ether glucuronide (G1) to atorvastatin-acid (MAR12512)
   2 H2O + atorvastatin-ether-glucuronide -G1 → 2 glucuronate + atorvastatin-acid  (endoplasmic reticulum)
   Evidence: PMID 17470524 Closed in the default model.

414. passive diffusion of atorvastatin lactone into hepatocytes (MAR12522)
   atorvastatin-lactone [extracellular] ⇌ atorvastatin-lactone [cytosol]
   Evidence: PMID 21710988, 14531725

415. efflux of atorvastatin lactone by P-gp from the enterocytes into lumen (MAR12523), EC 3.6.3.44
   ATP [cytosol] + H2O [cytosol] + atorvastatin-lactone [cytosol] → ADP [cytosol] + H+ [cytosol] + Pi [cytosol] + atorvastatin-lactone [extracellular]
   Genes: ABCB1
   Evidence: PMID 15616150

416. uptake of atorvastatin-lactone into hepatocytes (MAR12518)
   HCO3- [cytosol] + atorvastatin-lactone [extracellular] → HCO3- [extracellular] + atorvastatin-lactone [cytosol]
   Genes: SLCO1B1 or SLCO2B1 Closed in the default model.

417. passive diffusion of atorvastatin into enterocytes (MAR12513)
   atorvastatin-acid [extracellular] → atorvastatin-acid [cytosol]
   Evidence: PMID 21710988, 14531725 Closed in the default model.

418. excretion of carboxy-gliclazide into bile (MAR12530)
   ATP [cytosol] + H2O [cytosol] + carboxy-gliclazide [cytosol] → ADP [cytosol] + H+ [cytosol] + Pi [cytosol] + carboxy-gliclazide [extracellular]
   Evidence: PMID 1794262 Closed in the default model.

419. oxidation of methyl-hydroxy-gliclazide to carboxy-gliclazide in hepatocytes (MAR12531)
   O2 + Methyl-hydroxy-gliclazide → H+ + H2O + carboxy-gliclazide  (endoplasmic reticulum)
   Evidence: PMID 18204476, 1794262, 17517049, 8825191, 3984386 Closed in the default model.

420. CRGLZitr (MAR12938)
   carboxy-gliclazide [endoplasmic reticulum] → carboxy-gliclazide [cytosol] Closed in the default model.

421. excretion of carboxy-gliclazide into hepatic vein (MAR12532)
   carboxy-gliclazide [cytosol] → carboxy-gliclazide [extracellular]
   Evidence: PMID 8825191 Closed in the default model.

422. hydroxylation of cerivastatin-M1 to M24 in hepatocytes (MAR12533), EC 1.14.14.1, 1.14.13.-
   H+ + NADPH + O2 + cerivastatin-M1 → H2O + NADP+ + cerivastatin-M24  (endoplasmic reticulum)
   Genes: CYP2C8 or CYP3A4
   Evidence: PMID 10976657, 12433802, 9172950, 10976657, 20739906, 9804052, 11129127 Closed in the default model.